AGORA2 Proteus mirabilis WGLW4: Miscellaneous
Organism: Proteus mirabilis WGLW4
16 reactions and 31 genes.
Reactions are grouped by the subsystem they have in other AGORA2 strains.

reaction | equation | compartment | EC | gene rule | PMID
alpha-amino acid:NADP+ oxidoreductase (deaminating) | alpha-Amino acid + H2O + NADP+ ⇌ 2-Oxocarboxylate + NADPH + Ammonium | cytoplasm | - | WP_004252536.1 | -
2-Oxo-acid carboxy-lyase | 2-Oxocarboxylate + H+ ⇌ Aldehyde + CO2 | cytoplasm | - | HMPREF1310_RS11715 or HMPREF1310_RS14780 | -
primary_alcohol:NAD+ oxidoreductase | Primary alcohol + NAD+ ⇌ Aldehyde + H+ + NADH | cytoplasm | - | HMPREF1310_RS12595 or WP_004244521.1 or WP_004250078.1 or WP_004245865.1 or HMPREF1310_RS08595 | -
ADP:alpha-D-aldose-1-phosphate adenylyltransferase | ADP + beta-L-Aldose 1-phosphate ⇌ ADP-aldose + phosphate | cytoplasm | - | WP_004250265.1 | -
Amide hydrolase | Amide + H2O ⇌ R total + Ammonium | cytoplasm | - | HMPREF1310_RS00340 or WP_004249893.1 or WP_004244182.1 or HMPREF1310_RS08980 or HMPREF1310_RS05045 | -
cyclic 2,3-diphosphoglycerate synthase | 2,3-bisphosphonato-D-glycerate(5-) + ATP + H+ ⇌ ADP + Cyclic 2,3-bisphospho-D-glycerate + phosphate | cytoplasm | - | WP_004248690.1 or HMPREF1310_RS04455 | -
D-Glyceraldehyde 3-phosphate phosphatase | L-arginine + Glyceraldehyde 3-phosphate ⇌ H+ + L-N2-(2-Carboxyethyl)arginine + phosphate | cytoplasm | - | WP_004245292.1 or HMPREF1310_RS16080 | -
Carboxylic Acid Dissociation | CO2 + H2O ⇌ H+ + Bicarbonate | cytoplasm | 4.2.1.1 | WP_004245038.1 or HMPREF1310_RS15055 | -
Peptidylproline Cis-Trans-Isomerase | Peptidylproline-(Omega=0) ⇌ Peptidylproline-(Omega=180) | cytoplasm | 5.2.1.8 | WP_004246887.1 or WP_004247230.1 | -
Aminoacyl-tRNA Aminoacylhydrolase | N-Substituted-Aminoacyl-tRNA + H2O → N-Substituted-Amino-Acid + tRNA | cytoplasm | 3.1.1.29 | HMPREF1310_RS17480 | -
S-Adenosyl-L-Methionine:2- (3-Carboxy-3-Aminopropyl)-L-Histidine Methyltransferase | Peptide-2-[3-Carboxy-3-(Methylammonio)Propyl]-L-Histidine + S-Adenosyl-L-homocysteine + H+ ⇌ Peptide-2-(3-Carboxy-3-Aminopropyl)-L-Histidine + S-Adenosyl-L-methionine | cytoplasm | 2.1.1.98 | WP_004244043.1 or WP_004250043.1 or HMPREF1310_RS01910 | -
alcohol:NAD+ oxidoreductase | 2-Hydroxymethylnaphthalene + NAD+ ⇌ 2-Naphthaldehyde + H+ + NADH | cytoplasm | - | WP_004245865.1 or HMPREF1310_RS08595 or WP_004244521.1 or WP_004250078.1 or HMPREF1310_RS12595 | -
alcohol:NAD+ oxidoreductase | 1-Hydroxymethylnaphthalene + NAD+ ⇌ 1-Naphthaldehyde + H+ + NADH | cytoplasm | - | HMPREF1310_RS12595 or WP_004250078.1 or WP_004244521.1 or WP_004245865.1 or HMPREF1310_RS08595 | -
NAD+:peptide-diphthamide N-(ADP-D-ribosyl)transferase | NAD+ + Peptide diphthamide ⇌ H+ + Nicotinamide + Peptide N-(ADP-D-ribosyl)diphthamide | cytoplasm | - | WP_004245639.1 or HMPREF1310_RS03555 | -
Peroxidase (Multiple Substrates) | Hydrogen peroxide + methanol → formaldehyde + 2 H2O | cytoplasm | 1.11.1.21, 1.11.1.6, 1.11.1.7 | HMPREF1310_RS07035 or WP_004248382.1 or WP_004250276.1 | -
Secondary_alcohol:NAD+ oxidoreductase | Secondary alcohol + NAD+ ⇌ H+ + Ketone + NADH | cytoplasm | - | HMPREF1310_RS08595 or WP_004245865.1 or WP_004250078.1 or WP_004244521.1 or HMPREF1310_RS12595 | -